Lysine biosynthesis in Burkholderia phymatum (strain DSM 17167 / STM815)
Subsystem of Path2Models BMID000000141710, a genome-scale metabolic model of Burkholderia phymatum (strain DSM 17167 / STM815). It holds 18 reactions and 42 genes.
The model assigns no subsystems; reactions are grouped by the KEGG pathway of their KEGG reaction, so a group may be only a fragment of its pathway. Arrows are two-way because the pipeline did not curate directions.

1. ATP:L-aspartate 4-phosphotransferase, EC 2.7.2.4
   ATP + L-aspartate(1-) ⇌ 4-phosphonato-L-aspartic acid(2-) + ADP  (intracellular)
   Genes: Bphy_1386 or MetaCyc_GI4Z_6578_MONOMER or MetaCyc_GI4Z_1423_MONOMER

2. L-Aspartate-4-semialdehyde:NADP+ oxidoreductase (phosphorylating), EC 1.2.1.11
   H(+) + 4-phosphonato-L-aspartic acid(2-) + NADPH ⇌ L-aspartate 4-semialdehyde + NADP(+) + phosphate  (intracellular)
   Genes: Bphy_4370 or MetaCyc_GI4Z_4444_MONOMER

3. L-Homoserine:NAD+ oxidoreductase, EC 1.1.1.3
   H(+) + NADH(2-) + L-aspartate 4-semialdehyde ⇌ L-homoserine zwitterion + NAD(+)  (intracellular)
   Genes: Bphy_0931

4. L-homoserine:NADP+ oxidoreductase, EC 1.1.1.3
   H(+) + L-aspartate 4-semialdehyde + NADPH ⇌ L-homoserine zwitterion + NADP(+)  (intracellular)
   Genes: Bphy_0931 or MetaCyc_GI4Z_953_MONOMER

5. 2,3,4,5-Tetrahydrodipicolinate:NADP+ oxidoreductase, EC 1.3.1.26
   H(+) + NADPH + (S)-2,3-dihydrodipicolinate ⇌ (S)-2,3,4,5-tetrahydrodipicolinate(2-) + NADP(+)  (intracellular)
   Genes: Bphy_2591

6. 2,3,4,5-Tetrahydrodipicolinate:NAD+ oxidoreductase, EC 1.3.1.26
   H(+) + NADH(2-) + (S)-2,3-dihydrodipicolinate ⇌ (S)-2,3,4,5-tetrahydrodipicolinate(2-) + NAD(+)  (intracellular)
   Genes: Bphy_2591

7. Succinyl-CoA:2,3,4,5-tetrahydropyridine-2,6-dicarboxylate N-succinyltransferase, EC 2.3.1.117
   H2O + (S)-2,3,4,5-tetrahydrodipicolinate(2-) + succinyl-CoA(5-) ⇌ CoA + L-2-succinylamino-6-oxoheptanedioate(3-)  (intracellular)
   Genes: Bphy_1349

8. N-Succinyl-L-2,6-diaminoheptanedioate:2-oxoglutarate amino-transferase, EC 2.6.1.17
   L-2-succinylamino-6-oxoheptanedioate(3-) + L-glutamate ⇌ N-(3-carboxylatopropionyl)-LL-2,6-diaminopimelate(2-) + 2-oxoglutarate  (intracellular)
   Genes: Bphy_0594 or Bphy_1348 or Bphy_1787 or MetaCyc_GI4Z_1379_MONOMER or MetaCyc_GI4Z_1831_MONOMER

9. L-2-aminoadipate:2-oxoglutarate aminotransferase, EC 2.6.1.39
   2-oxoglutarate + L-2-aminoadipate ⇌ 2-oxoadipate(2-) + L-glutamate  (intracellular)
   Genes: Bphy_2117

10. acetyl-CoA:2-oxoglutarate C-acetyltransferase (thioester-hydrolysing, carboxymethyl forming), EC 2.3.3.14, 4.1.3.21
   H2O + 2-oxoglutarate + acetyl-CoA(4-) ⇌ H(+) + (2R)-homocitrate + CoA  (intracellular)
   Genes: Bphy_7741 or MetaCyc_GI4Z_7818_MONOMER

11. 2-Hydroxybutane-1,2,4-tricarboxylate hydro-lyase, EC 4.2.1.114, 4.2.1.36, 4.2.1.79
   H2O + but-1-ene-1,2,4-tricarboxylate ⇌ (2R)-homocitrate  (intracellular)
   Genes: Bphy_4352 or Bphy_6708 or Bphy_6878

12. N-Succinyl-LL-2,6-diaminoheptanedioate amidohydrolase, EC 3.5.1.18
   succinate(2-) + (2S,6S)-2,6-diaminopimelic acid dizwitterion ⇌ N-(3-carboxylatopropionyl)-LL-2,6-diaminopimelate(2-) + H2O  (intracellular)
   Genes: Bphy_0996 or Bphy_1351 or MetaCyc_GI4Z_1382_MONOMER

13. R04336, EC 3.5.99.-
   H(+) + H2O + (S)-2,3,4,5-tetrahydrodipicolinate(2-) ⇌ (S)-2-amino-6-oxopimelate  (intracellular)

14. L-aspartate-4-semialdehyde hydro-lyase [adding pyruvate and cyclizing; (2S,4S)-4-hydroxy-2,3,4,5-tetrahydrodipicolinate-forming], EC 4.3.3.-, 4.3.3.7
   pyruvate + L-aspartate 4-semialdehyde ⇌ H(+) + H2O + (4S)-4-hydroxy-2,3,4,5-tetrahydro-(2S)-dipicolinate  (intracellular)
   Genes: Bphy_1427 or Bphy_4593 or Bphy_4666 or Bphy_4731 or Bphy_6866 or MetaCyc_GI4Z_6789_MONOMER or MetaCyc_GI4Z_6944_MONOMER or MetaCyc_GI4Z_4667_MONOMER or MetaCyc_GI4Z_4740_MONOMER or MetaCyc_GI4Z_4805_MONOMER or MetaCyc_GI4Z_1464_MONOMER

15. UDP-N-acetylmuramoyl-L-alanyl-D-glutamyl-meso-2,6-diaminoheptanedioate:D-alanyl-D-alanine ligase(ADP-forming), EC 6.3.2.10, 6.3.2.15
   H(+) + UDP-N-acetylmuramoyl-L-alanyl-D-glutamyl-6-carboxy-L-lysyl-D-alanyl-D-alanine + ADP + phosphate ⇌ UDP-N-acetylmuramoyl-L-alanyl-D-gamma-glutamyl-meso-2,6-diaminoheptanedioate(4-) + ATP + D-alanyl-D-alanine  (intracellular)
   Genes: Bphy_2677 or MetaCyc_GI4Z_2730_MONOMER

16. UDP-N-acetylmuramoyl-L-alanyl-D-glutamate:(L)-meso-2,6-diaminoheptanedioate gamma-ligase (ADP-forming), EC 6.3.2.13
   H(+) + UDP-N-acetylmuramoyl-L-alanyl-D-gamma-glutamyl-meso-2,6-diaminoheptanedioate(4-) + ADP + phosphate ⇌ ATP + meso-2,6-diaminopimelic acid dizwitterion + UDP-N-acetylmuramoyl-L-alanyl-D-glutamate(4-)  (intracellular)
   Genes: Bphy_2678 or MetaCyc_GI4Z_2731_MONOMER

17. LL-2,6-Diaminoheptanedioate 2-epimerase, EC 5.1.1.7
   (2S,6S)-2,6-diaminopimelic acid dizwitterion ⇌ meso-2,6-diaminopimelic acid dizwitterion  (intracellular)
   Genes: Bphy_0076 or MetaCyc_GI4Z_78_MONOMER

18. meso-2,6-diaminoheptanedioate carboxy-lyase (L-lysine-forming), EC 4.1.1.20
   H(+) + meso-2,6-diaminopimelic acid dizwitterion ⇌ CO(2) + L-lysinium(1+)  (intracellular)
   Genes: Bphy_2802 or MetaCyc_GI4Z_2861_MONOMER

Genes: Bphy_1386, MetaCyc_GI4Z_6578_MONOMER, MetaCyc_GI4Z_1423_MONOMER, Bphy_4370, MetaCyc_GI4Z_4444_MONOMER, Bphy_0931, MetaCyc_GI4Z_953_MONOMER, Bphy_2677, MetaCyc_GI4Z_2730_MONOMER, Bphy_1427, Bphy_4593, Bphy_4666, Bphy_4731, Bphy_6866, MetaCyc_GI4Z_6789_MONOMER, MetaCyc_GI4Z_6944_MONOMER, MetaCyc_GI4Z_4667_MONOMER, MetaCyc_GI4Z_4740_MONOMER, MetaCyc_GI4Z_4805_MONOMER, MetaCyc_GI4Z_1464_MONOMER, Bphy_2591, Bphy_1349, Bphy_0594, Bphy_1348, Bphy_1787, MetaCyc_GI4Z_1379_MONOMER, MetaCyc_GI4Z_1831_MONOMER, Bphy_0996, Bphy_1351, MetaCyc_GI4Z_1382_MONOMER, Bphy_0076, MetaCyc_GI4Z_78_MONOMER, Bphy_2802, MetaCyc_GI4Z_2861_MONOMER, Bphy_2117, Bphy_7741, MetaCyc_GI4Z_7818_MONOMER, Bphy_2678, MetaCyc_GI4Z_2731_MONOMER, Bphy_4352, Bphy_6708, Bphy_6878